Methane metabolism in Lachnospiraceae bacterium 2 1 46FAA (metagenomic species pangenome msp_0868)
Subsystem of Gut microbiome atlas model msp_0868, a genome-scale metabolic model of Lachnospiraceae bacterium 2 1 46FAA (metagenomic species pangenome msp_0868). It holds 5 reactions.
The model file names no subsystems; reactions are grouped by the subsystem or pathway that their identifiers have in BiGG, VMH, KEGG or MetaCyc, so a group may be only a fragment of its pathway.

- NADP + Formate -> NADPH + CO2 in the cytosol. Formate:NADP+ oxidoreductase (EC 1.2.1.43), no gene assigned.
- H2O + CO + Oxidizedferredoxin <-> CO2 + 3 H+ + Reducedferredoxin in the cytosol. carbon-monoxide,water:ferredoxin oxidoreductase (EC 1.2.7.4), no gene assigned.
- ATP + D-fructose-6-phosphate -> ADP + D-fructose-1,6-bisphosphate in the cytosol. ATP:D-fructose-6-phosphate 1-phosphotransferase (EC 2.7.1.11), no gene assigned.
- H2O + D-fructose-1,6-bisphosphate -> Phosphate + H+ + D-fructose-6-phosphate in the cytosol. D-Fructose-1,6-bisphosphate 1-phosphohydrolase (EC 3.1.3.11), no gene assigned.
- D-fructose-1,6-bisphosphate <-> Glycerone-phosphate + Glyceraldehyde3-phosphate in the cytosol. D-Fructose-1,6-bisphosphate D-glyceraldehyde-3-phosphate-lyase (EC 4.1.2.13), no gene assigned.